Metabolic pathways - Klebsiella oxytoca CAV1374 (part 4 of 11)
KEGG pathway koc01100
Organism: Klebsiella oxytoca CAV1374 (Prokaryotes > Bacteria > Enterobacteria > Klebsiella)
The steps and any description are KEGG's general ones. This genome's genes are matched to them by orthology.

[PreQ1 biosynthesis, GTP => 7-Aminomethyl-7-deazaguanine (module M00988, complete in this genome)]
(6) 6-Carboxy-5,6,7,8-tetrahydropterin <=> 7-Carboxy-7-carbaguanine. 6-Carboxy-5,6,7,8-tetrahydropterin <=> 7-Carboxy-7-carbaguanine + Ammonia (R10002, EC 4.3.99.3). Catalysed by 7-carboxy-7-deazaguanine synthase: AB185_12835.
(7) 7-Carboxy-7-carbaguanine <=> 7-Cyano-7-carbaguanine. 2 ATP + Ammonia + 7-Carboxy-7-carbaguanine <=> 2 AMP + 2 Diphosphate + 7-Cyano-7-carbaguanine (R09978, EC 6.3.4.20). Catalysed by 7-cyano-7-deazaguanine synthase: AB185_29485.
(8) 7-Cyano-7-carbaguanine <=> 7-Aminomethyl-7-carbaguanine. 7-Aminomethyl-7-carbaguanine + 2 NADP+ <=> 7-Cyano-7-carbaguanine + 2 NADPH + 2 H+ (R07605, EC 1.7.1.13). Catalysed by 7-cyano-7-deazaguanine reductase: queF (AB185_12745).

[Shikimate pathway, phosphoenolpyruvate + erythrose-4P => chorismate (module M00022, complete in this genome)]
(1) Phosphoenolpyruvate + D-Erythrose 4-phosphate <=> 2-Dehydro-3-deoxy-D-arabino-heptonate 7-phosphate. Phosphoenolpyruvate + D-Erythrose 4-phosphate + H2O <=> 2-Dehydro-3-deoxy-D-arabino-heptonate 7-phosphate + Orthophosphate (R01826, EC 2.5.1.54). Catalysed by 3-deoxy-7-phosphoheptulonate synthase: AB185_14290, AB185_19010, AB185_20705, AB185_27380.
(2) 2-Dehydro-3-deoxy-D-arabino-heptonate 7-phosphate <=> 3-Dehydroquinate. 2-Dehydro-3-deoxy-D-arabino-heptonate 7-phosphate <=> 3-Dehydroquinate + Orthophosphate (R03083, EC 4.2.3.4). Catalysed by 3-dehydroquinate synthase: aroB (AB185_09160).
(3) 3-Dehydroquinate <=> 3-Dehydroshikimate. 3-Dehydroquinate <=> 3-Dehydroshikimate + H2O (R03084, EC 4.2.1.10). Catalysed by 3-dehydroquinate dehydratase I: AB185_31620.
(4) 3-Dehydroshikimate <=> Shikimate. Shikimate + NADP+ <=> 3-Dehydroshikimate + NADPH + H+ (R02413, EC 1.1.1.25). Catalysed by shikimate dehydrogenase: AB185_09570.
(5) Shikimate <=> Shikimate 3-phosphate. ATP + Shikimate <=> ADP + Shikimate 3-phosphate (R02412, EC 2.7.1.71). Catalysed by shikimate kinase: AB185_07700, aroK (AB185_09155), AB185_29865.
(6) Shikimate 3-phosphate <=> 5-O-(1-Carboxyvinyl)-3-phosphoshikimate. Phosphoenolpyruvate + Shikimate 3-phosphate <=> Orthophosphate + 5-O-(1-Carboxyvinyl)-3-phosphoshikimate (R03460, EC 2.5.1.19). Catalysed by 3-phosphoshikimate 1-carboxyvinyltransferase: AB185_26460.
(7) 5-O-(1-Carboxyvinyl)-3-phosphoshikimate <=> Chorismate. 5-O-(1-Carboxyvinyl)-3-phosphoshikimate <=> Chorismate + Orthophosphate (R01714, EC 4.2.3.5). Catalysed by chorismate synthase: AB185_15480.

[NAD biosynthesis, aspartate => quinolinate => NAD (module M00115, complete in this genome)]
(1) L-Aspartate <=> Iminoaspartate. L-Aspartate + Oxygen <=> Iminoaspartate + Hydrogen peroxide (R00481, EC 1.4.3.16). Catalysed by L-aspartate oxidase: AB185_14420. Alternatively: L-Aspartate + NAD+ <=> Iminoaspartate + NADH + H+ (R07410, EC 1.4.1.21). Catalysed by aspartate dehydrogenase: AB185_11485. Alternatively: L-Aspartate + NADP+ <=> Iminoaspartate + NADPH + H+ (R07407, EC 1.4.1.21). Catalysed by aspartate dehydrogenase: AB185_11485.
(2) Iminoaspartate <=> Quinolinate. Quinolinate + 2 H2O + Orthophosphate <=> Iminoaspartate + Glycerone phosphate (R04292, EC 2.5.1.72). Catalysed by quinolinate synthase: AB185_27400.
(3) Quinolinate <=> Nicotinate D-ribonucleotide. Nicotinate D-ribonucleotide + Diphosphate + CO2 <=> Quinolinate + 5-Phospho-alpha-D-ribose 1-diphosphate (R03348, EC 2.4.2.19). Catalysed by nicotinate-nucleotide pyrophosphorylase (carboxylating): AB185_31430.
(4) Nicotinate D-ribonucleotide <=> Deamino-NAD+. ATP + Nicotinate D-ribonucleotide <=> Diphosphate + Deamino-NAD+ (R03005, EC 2.7.7.1, 2.7.7.18). Catalysed by nicotinate-nucleotide adenylyltransferase: AB185_27930; HTH-type transcriptional regulator, transcriptional repressor of NAD biosynthesis genes: AB185_32115.
(5) Deamino-NAD+ <=> NAD+. ATP + Deamino-NAD+ + Ammonia <=> AMP + Diphosphate + NAD+ (R00189, EC 6.3.1.5). Catalysed by NAD+ synthase: nadE (AB185_24015).

[Pyridoxal phosphate biosynthesis, erythrose-4P => pyridoxal-P (module M00124, complete in this genome)]
(1) D-Erythrose 4-phosphate <=> 4-Phospho-D-erythronate. D-Erythrose 4-phosphate + NAD+ + H2O <=> 4-Phospho-D-erythronate + NADH + H+ (R01825, EC 1.2.1.72). Catalysed by D-erythrose 4-phosphate dehydrogenase: gapA (AB185_11535).
(2) 4-Phospho-D-erythronate <=> 2-Oxo-3-hydroxy-4-phosphobutanoate. 4-Phospho-D-erythronate + NAD+ <=> 2-Oxo-3-hydroxy-4-phosphobutanoate + NADH + H+ (R04210, EC 1.1.1.290). Catalysed by erythronate-4-phosphate dehydrogenase: AB185_15525.
(3) 2-Oxo-3-hydroxy-4-phosphobutanoate <=> O-Phospho-4-hydroxy-L-threonine. O-Phospho-4-hydroxy-L-threonine + 2-Oxoglutarate <=> 2-Oxo-3-hydroxy-4-phosphobutanoate + L-Glutamate (R05085, EC 2.6.1.52). Catalysed by phosphoserine aminotransferase: AB185_26465.
(4) O-Phospho-4-hydroxy-L-threonine <=> 2-Amino-3-oxo-4-phosphonooxybutyrate. O-Phospho-4-hydroxy-L-threonine + NAD+ <=> 2-Amino-3-oxo-4-phosphonooxybutyrate + NADH + H+ (R05681, EC 1.1.1.262). Catalysed by 4-hydroxythreonine-4-phosphate dehydrogenase: pdxA (AB185_31745).
(5) 2-Amino-3-oxo-4-phosphonooxybutyrate <=> 3-Amino-2-oxopropyl phosphate. 2-Amino-3-oxo-4-phosphonooxybutyrate <=> 3-Amino-2-oxopropyl phosphate + CO2 (R07406, EC 1.1.1.262). Catalysed by 4-hydroxythreonine-4-phosphate dehydrogenase: pdxA.
(6) 3-Amino-2-oxopropyl phosphate <=> Pyridoxine phosphate. 3-Amino-2-oxopropyl phosphate + 1-Deoxy-D-xylulose 5-phosphate <=> Pyridoxine phosphate + Orthophosphate + 2 H2O (R05838, EC 2.6.99.2). Catalysed by pyridoxine 5-phosphate synthase: AB185_14470.
(7) Pyridoxine phosphate <=> Pyridoxal phosphate. Pyridoxine phosphate + Oxygen <=> Hydrogen peroxide + Pyridoxal phosphate (R00278, EC 1.4.3.5). Catalysed by pyridoxamine 5'-phosphate oxidase: AB185_19830.

[Trans-cinnamate degradation, trans-cinnamate => acetyl-CoA (module M00545, complete in this genome)]
(1) trans-Cinnamate <=> cis-3-(3-Carboxyethenyl)-3,5-cyclohexadiene-1,2-diol. trans-Cinnamate + Oxygen + NADH + H+ <=> cis-3-(3-Carboxyethenyl)-3,5-cyclohexadiene-1,2-diol + NAD+ (R06783, EC 1.14.12.19). Catalysed by 3-phenylpropionate/trans-cinnamate dioxygenase ferredoxin reductase component: AB185_11460.
(2) cis-3-(3-Carboxyethenyl)-3,5-cyclohexadiene-1,2-diol <=> trans-2,3-Dihydroxycinnamate. Reaction R06785. No gene is listed for this step.
(3) From the substrate of step 1: trans-Cinnamate <=> trans-3-Hydroxycinnamate. Reaction R06781. No gene is listed for this step.
(4) trans-3-Hydroxycinnamate <=> trans-2,3-Dihydroxycinnamate. trans-3-Hydroxycinnamate + Oxygen + NADH + H+ <=> trans-2,3-Dihydroxycinnamate + H2O + NAD+ (R06787, EC 1.14.13.127). Catalysed by 3-(3-hydroxy-phenyl)propionate hydroxylase: mhpA (AB185_19175).
(5) trans-2,3-Dihydroxycinnamate <=> 2-Hydroxy-6-ketononatrienedioate. trans-2,3-Dihydroxycinnamate + Oxygen <=> 2-Hydroxy-6-ketononatrienedioate (R06788, EC 1.13.11.16). Catalysed by 2,3-dihydroxyphenylpropionate 1,2-dioxygenase: mhpB (AB185_19180).
(6) 2-Hydroxy-6-ketononatrienedioate <=> 2-Hydroxy-2,4-pentadienoate. 2-Hydroxy-6-ketononatrienedioate + H2O <=> 2-Hydroxy-2,4-pentadienoate + Fumarate (R06789, EC 3.7.1.14). Catalysed by 2-hydroxy-6-oxonona-2,4-dienedioate hydrolase: AB185_19185.
(7) 2-Hydroxy-2,4-pentadienoate <=> 4-Hydroxy-2-oxopentanoate. 2-Hydroxy-2,4-pentadienoate + H2O <=> 4-Hydroxy-2-oxopentanoate (R02601, EC 4.2.1.80). Catalysed by 2-keto-4-pentenoate hydratase: AB185_19190.
(8) 4-Hydroxy-2-oxopentanoate <=> Acetaldehyde. Acetaldehyde + Pyruvate <=> 4-Hydroxy-2-oxopentanoate (R00750, EC 4.1.3.39). Catalysed by 4-hydroxy 2-oxovalerate aldolase: AB185_19200.
(9) Acetaldehyde <=> Acetyl-CoA. Acetaldehyde + CoA + NAD+ <=> Acetyl-CoA + NADH + H+ (R00228, EC 1.2.1.10). Catalysed by acetaldehyde dehydrogenase (acetylating): AB185_32675; aldehyde dehydrogenase: AB185_15105; acetaldehyde dehydrogenase / alcohol dehydrogenase: AB185_18845; acetaldehyde dehydrogenase: AB185_19195.

[UDP-MurNAc biosynthesis, Fru-6P => UDP-MurNAc (module M00995, complete in this genome)]
(1) D-Fructose 6-phosphate <=> D-Glucosamine 6-phosphate. L-Glutamine + D-Fructose 6-phosphate <=> L-Glutamate + D-Glucosamine 6-phosphate (R00768, EC 2.6.1.16). Catalysed by glutamine---fructose-6-phosphate transaminase (isomerizing): AB185_07150.
(2) D-Glucosamine 6-phosphate <=> alpha-D-Glucosamine 1-phosphate. alpha-D-Glucosamine 1-phosphate <=> D-Glucosamine 6-phosphate (R02060, EC 5.4.2.10). Catalysed by phosphoglucosamine mutase: glmM (AB185_10100).
(3) alpha-D-Glucosamine 1-phosphate <=> N-Acetyl-alpha-D-glucosamine 1-phosphate. Acetyl-CoA + alpha-D-Glucosamine 1-phosphate <=> CoA + N-Acetyl-alpha-D-glucosamine 1-phosphate (R05332, EC 2.3.1.157). Catalysed by bifunctional UDP-N-acetylglucosamine pyrophosphorylase / glucosamine-1-phosphate N-acetyltransferase: glmU (AB185_07145).
(4) N-Acetyl-alpha-D-glucosamine 1-phosphate <=> UDP-N-acetyl-alpha-D-glucosamine. UTP + N-Acetyl-alpha-D-glucosamine 1-phosphate <=> Diphosphate + UDP-N-acetyl-alpha-D-glucosamine (R00416, EC 2.7.7.23). Catalysed by bifunctional UDP-N-acetylglucosamine pyrophosphorylase / glucosamine-1-phosphate N-acetyltransferase: glmU.
(5) UDP-N-acetyl-alpha-D-glucosamine <=> UDP-N-acetyl-3-(1-carboxyvinyl)-D-glucosamine. Phosphoenolpyruvate + UDP-N-acetyl-alpha-D-glucosamine <=> UDP-N-acetyl-3-(1-carboxyvinyl)-D-glucosamine + Orthophosphate (R00660, EC 2.5.1.7). Catalysed by UDP-N-acetylglucosamine 1-carboxyvinyltransferase: AB185_10035.
(6) UDP-N-acetyl-3-(1-carboxyvinyl)-D-glucosamine <=> UDP-N-acetylmuramate. UDP-N-acetylmuramate + NAD+ <=> UDP-N-acetyl-3-(1-carboxyvinyl)-D-glucosamine + NADH + H+ (R03191, EC 1.3.1.98). Catalysed by UDP-N-acetylmuramate dehydrogenase: murB (AB185_05860). Alternatively: UDP-N-acetylmuramate + NADP+ <=> UDP-N-acetyl-3-(1-carboxyvinyl)-D-glucosamine + NADPH + H+ (R03192, EC 1.3.1.98). Catalysed by UDP-N-acetylmuramate dehydrogenase: murB.

[Tryptophan biosynthesis, chorismate => tryptophan (module M00023, complete in this genome)]
(1) Chorismate <=> Anthranilate. Chorismate + Ammonia <=> Anthranilate + Pyruvate + H2O (R00985, EC 4.1.3.27). Catalysed by anthranilate synthase component I: AB185_23850; anthranilate synthase/phosphoribosyltransferase: AB185_23855. Alternatively: Chorismate + L-Glutamine <=> Anthranilate + Pyruvate + L-Glutamate (R00986, EC 4.1.3.27). Catalysed by anthranilate synthase component I: AB185_23850; anthranilate synthase/phosphoribosyltransferase: AB185_23855.
(2) Anthranilate <=> N-(5-Phospho-D-ribosyl)anthranilate. N-(5-Phospho-D-ribosyl)anthranilate + Diphosphate <=> Anthranilate + 5-Phospho-alpha-D-ribose 1-diphosphate (R01073, EC 2.4.2.18). Catalysed by anthranilate synthase/phosphoribosyltransferase: AB185_23855.
(3) N-(5-Phospho-D-ribosyl)anthranilate <=> 1-(2-Carboxyphenylamino)-1-deoxy-D-ribulose 5-phosphate (R03509, EC 5.3.1.24). Catalysed by indole-3-glycerol phosphate synthase / phosphoribosylanthranilate isomerase: AB185_23860.
(4) 1-(2-Carboxyphenylamino)-1-deoxy-D-ribulose 5-phosphate <=> Indoleglycerol phosphate. 1-(2-Carboxyphenylamino)-1-deoxy-D-ribulose 5-phosphate <=> Indoleglycerol phosphate + CO2 + H2O (R03508, EC 4.1.1.48). Catalysed by indole-3-glycerol phosphate synthase / phosphoribosylanthranilate isomerase: AB185_23860.
(5) Indoleglycerol phosphate <=> L-Tryptophan. L-Serine + Indoleglycerol phosphate <=> L-Tryptophan + D-Glyceraldehyde 3-phosphate + H2O (R02722, EC 4.2.1.20). Catalysed by tryptophan synthase alpha chain: AB185_23870; tryptophan synthase beta chain: AB185_23865.

[De novo pyrimidine biosynthesis, glutamine (+ PRPP) => UMP (module M00051, complete in this genome)]
(1) L-Glutamine <=> Carbamoyl phosphate. 2 ATP + L-Glutamine + HCO3- + H2O <=> 2 ADP + Orthophosphate + L-Glutamate + Carbamoyl phosphate (R00575, EC 6.3.5.5). Catalysed by carbamoyl-phosphate synthase large subunit: carB (AB185_31785); carbamoyl-phosphate synthase small subunit: AB185_31790.
(2) Carbamoyl phosphate <=> N-Carbamoyl-L-aspartate. Carbamoyl phosphate + L-Aspartate <=> Orthophosphate + N-Carbamoyl-L-aspartate (R01397, EC 2.1.3.2). Catalysed by aspartate carbamoyltransferase catalytic subunit: AB185_33285; aspartate carbamoyltransferase regulatory subunit: AB185_33290.
(3) N-Carbamoyl-L-aspartate <=> (S)-Dihydroorotate. (S)-Dihydroorotate + H2O <=> N-Carbamoyl-L-aspartate (R01993, EC 3.5.2.3). Catalysed by dihydroorotase: AB185_08700, AB185_24930, AB185_33375.
(4) (S)-Dihydroorotate <=> Orotate. (S)-Dihydroorotate + Quinone <=> Orotate + Hydroquinone (R01868, EC 1.3.5.2). Catalysed by dihydroorotate dehydrogenase: AB185_25970.
(5) Orotate + 5-Phospho-alpha-D-ribose 1-diphosphate <=> Orotidine 5'-phosphate. Orotidine 5'-phosphate + Diphosphate <=> Orotate + 5-Phospho-alpha-D-ribose 1-diphosphate (R01870, EC 2.4.2.10). Catalysed by orotate phosphoribosyltransferase: pyrE (AB185_07905).
(6) Orotidine 5'-phosphate <=> UMP. Orotidine 5'-phosphate <=> UMP + CO2 (R00965, EC 4.1.1.23). Catalysed by orotidine-5'-phosphate decarboxylase: AB185_23755.

[Glyoxylate cycle (module M00012, complete in this genome)]
(1) Acetyl-CoA + Oxaloacetate <=> Citrate. Reaction R00351 (gltA), as in step 1 of module M00009.
(2) Citrate <=> cis-Aconitate. Reaction R01325 (AB185_23785, AB185_25560, AB185_31365), as in step 2 of module M00009.
(3) cis-Aconitate <=> Isocitrate. Reaction R01900 (AB185_23785, AB185_25560, AB185_31365), as in step 2 of module M00009.
(4) Isocitrate <=> Glyoxylate. Isocitrate <=> Succinate + Glyoxylate (R00479, EC 4.1.3.1). Catalysed by isocitrate/methylisocitrate lyase: AB185_05545.
(5) Acetyl-CoA + Glyoxylate <=> (S)-Malate. (S)-Malate + CoA <=> Acetyl-CoA + H2O + Glyoxylate (R00472, EC 2.3.3.9). Catalysed by malate synthase: AB185_05550.
(6) (S)-Malate <=> Oxaloacetate. Reaction R00342 (AB185_09780), as in step 10 of module M00009.

[Und-P-alpha-L-Ara4N biosynthesis, UDP-Glc => UDP-L-Ara4FN => Und-P-alpha-L-Ara4N (module M00761, complete in this genome)]
(1) UDP-glucose <=> UDP-glucuronate. UDP-glucose + H2O + 2 NAD+ <=> UDP-glucuronate + 2 NADH + 2 H+ (R00286, EC 1.1.1.22). Catalysed by UDPglucose 6-dehydrogenase: AB185_16845.
(2) UDP-glucuronate <=> UDP-L-Ara4O. UDP-glucuronate + NAD+ <=> UDP-L-Ara4O + CO2 + NADH + H+ (R07658, EC 1.1.1.305). Catalysed by UDP-4-amino-4-deoxy-L-arabinose formyltransferase / UDP-glucuronic acid dehydrogenase (UDP-4-keto-hexauronic acid decarboxylating): AB185_08785.
(3) UDP-L-Ara4O <=> UDP-L-Ara4N. UDP-L-Ara4O + L-Glutamate <=> UDP-L-Ara4N + 2-Oxoglutarate (R07659, EC 2.6.1.87). Catalysed by UDP-4-amino-4-deoxy-L-arabinose-oxoglutarate aminotransferase: AB185_08775.
(4) UDP-L-Ara4N <=> UDP-L-Ara4FN. 10-Formyltetrahydrofolate + UDP-L-Ara4N <=> Tetrahydrofolate + UDP-L-Ara4FN (R07660, EC 2.1.2.13). Catalysed by UDP-4-amino-4-deoxy-L-arabinose formyltransferase / UDP-glucuronic acid dehydrogenase (UDP-4-keto-hexauronic acid decarboxylating): AB185_08785.
(5) UDP-L-Ara4FN <=> Undecaprenyl phosphate alpha-L-Ara4FN. UDP-L-Ara4FN + di-trans,poly-cis-Undecaprenyl phosphate <=> Undecaprenyl phosphate alpha-L-Ara4FN + UDP (R07661, EC 2.4.2.53). Catalysed by undecaprenyl-phosphate 4-deoxy-4-formamido-L-arabinose transferase: AB185_08780.
(6) Undecaprenyl phosphate alpha-L-Ara4FN <=> Undecaprenyl phosphate alpha-L-Ara4N. Undecaprenyl phosphate alpha-L-Ara4FN + H2O <=> Undecaprenyl phosphate alpha-L-Ara4N + Formate (R07662, EC 3.5.1.-). Catalysed by undecaprenyl phosphate-alpha-L-ara4FN deformylase: AB185_08790.

[Trehalose biosynthesis, D-glucose-1P => trehalose (module M00565, complete in this genome)]
(1) D-Glucose 1-phosphate <=> ADP-glucose. ATP + D-Glucose 1-phosphate <=> Diphosphate + ADP-glucose (R00948, EC 2.7.7.27). Catalysed by glucose-1-phosphate adenylyltransferase: glgC (AB185_03415), glgC (AB185_09040), glgC (AB185_32975), glgC (AB185_34000).
(2) ADP-glucose <=> Amylose. ADP-glucose + Amylose <=> ADP + Amylose (R02421, EC 2.4.1.21). Catalysed by starch synthase: glgA (AB185_03420), glgA (AB185_09045).
(3) Amylose <=> Starch (R02110, EC 2.4.1.18). Catalysed by 1,4-alpha-glucan branching enzyme: AB185_03410, AB185_09030, AB185_32970, AB185_34005.
(4) Starch <=> Maltodextrin. Starch + n H2O <=> (n+1) Maltodextrin (R11261, EC 3.2.1.68). Catalysed by isoamylase: AB185_22650.
(5) Maltodextrin <=> 1-alpha-D-[(1->4)-alpha-D-Glucosyl](n-1)-alpha-D-glucopyranoside (R01824, EC 5.4.99.15). Catalysed by (1->4)-alpha-D-glucan 1-alpha-D-glucosylmutase: AB185_22645.
(6) 1-alpha-D-[(1->4)-alpha-D-Glucosyl](n-1)-alpha-D-glucopyranoside <=> alpha,alpha-Trehalose. 1-alpha-D-[(1->4)-alpha-D-Glucosyl](n-1)-alpha-D-glucopyranoside + H2O <=> alpha,alpha-Trehalose + Maltodextrin (R11256, EC 3.2.1.141). Catalysed by maltooligosyltrehalose trehalohydrolase: AB185_22640.

[Pyrimidine deoxyribonucleotide biosynthesis, UDP => dTTP (module M00938, complete in this genome)]
(1) UDP <=> dUDP. Reaction R02018 (AB185_13525, AB185_15965, AB185_13520, AB185_15960), as in step 7 of module M00053.
(2) dUDP <=> dUTP. Reaction R02331 (AB185_14675), as in step 8 of module M00053.
(3) dUTP <=> dUMP. dUTP + H2O <=> dUMP + Diphosphate (R02100, EC 3.6.1.23). Catalysed by dUTP diphosphatase: AB185_07915.
(4) dUMP <=> dTMP. dUMP + 5,10-Methylenetetrahydrofolate <=> Dihydrofolate + dTMP (R02101, EC 2.1.1.45). Catalysed by thymidylate synthase: AB185_12345.
(5) dTMP <=> dTDP. ATP + dTMP <=> ADP + dTDP (R02094, EC 2.7.4.9). Catalysed by dTMP kinase: AB185_24810.
(6) dTDP <=> dTTP. ATP + dTDP <=> ADP + dTTP (R02093, EC 2.7.4.6). Catalysed by nucleoside-diphosphate kinase: AB185_14675.

[Ornithine biosynthesis, glutamate => ornithine (module M00028, complete in this genome)]
(1) L-Glutamate <=> N-Acetyl-L-glutamate. Acetyl-CoA + L-Glutamate <=> CoA + N-Acetyl-L-glutamate (R00259, EC 2.3.1.1). Catalysed by amino-acid N-acetyltransferase: AB185_12390.
(2) N-Acetyl-L-glutamate <=> N-Acetyl-L-glutamate 5-phosphate. ATP + N-Acetyl-L-glutamate <=> ADP + N-Acetyl-L-glutamate 5-phosphate (R02649, EC 2.7.2.8). Catalysed by acetylglutamate kinase: AB185_06430.
(3) N-Acetyl-L-glutamate 5-phosphate <=> N-Acetyl-L-glutamate 5-semialdehyde. N-Acetyl-L-glutamate 5-semialdehyde + Orthophosphate + NADP+ <=> N-Acetyl-L-glutamate 5-phosphate + NADPH + H+ (R03443, EC 1.2.1.38). Catalysed by N-acetyl-gamma-glutamyl-phosphate reductase: AB185_06435.
(4) N-Acetyl-L-glutamate 5-semialdehyde <=> N-Acetylornithine. N-Acetylornithine + 2-Oxoglutarate <=> N-Acetyl-L-glutamate 5-semialdehyde + L-Glutamate (R02283, EC 2.6.1.11). Catalysed by acetylornithine/N-succinyldiaminopimelate aminotransferase: argD.
(5) N-Acetylornithine <=> L-Ornithine. N-Acetylornithine + H2O <=> Acetate + L-Ornithine (R00669, EC 3.5.1.16). Catalysed by acetylornithine deacetylase: AB185_06440, AB185_21420.

[Guanine ribonucleotide biosynthesis, IMP => GDP,GTP (module M00050, complete in this genome)]
(1) IMP <=> Xanthosine 5'-phosphate. IMP + NAD+ + H2O <=> Xanthosine 5'-phosphate + NADH + H+ (R01130, EC 1.1.1.205). Catalysed by IMP dehydrogenase: AB185_14870.
(2) Xanthosine 5'-phosphate <=> GMP. ATP + Xanthosine 5'-phosphate + Ammonia <=> AMP + Diphosphate + GMP (R01230, EC 6.3.5.2). Catalysed by GMP synthase (glutamine-hydrolysing): guaA (AB185_14875), AB185_15215, AB185_22505. Alternatively: ATP + Xanthosine 5'-phosphate + L-Glutamine + H2O <=> AMP + Diphosphate + GMP + L-Glutamate (R01231, EC 6.3.5.2). Catalysed by GMP synthase (glutamine-hydrolysing): guaA, AB185_15215, AB185_22505.
(3) GMP <=> GDP. ATP + GMP <=> ADP + GDP (R00332, EC 2.7.4.8). Catalysed by guanylate kinase: gmk (AB185_07875).
(4) GDP <=> GTP. ATP + GDP <=> ADP + GTP (R00330, EC 2.7.4.6). Catalysed by nucleoside-diphosphate kinase: AB185_14675.

[Pyrimidine ribonucleotide biosynthesis, UMP => UDP/UTP,CDP/CTP (module M00052, complete in this genome)]
(1) UMP <=> UDP. ATP + UMP <=> ADP + UDP (R00158, EC 2.7.4.22). Catalysed by uridylate kinase: AB185_30990.
(2) UDP <=> UTP. ATP + UDP <=> ADP + UTP (R00156, EC 2.7.4.6). Catalysed by nucleoside-diphosphate kinase: AB185_14675.
(3) UTP <=> CTP. ATP + UTP + Ammonia <=> ADP + Orthophosphate + CTP (R00571, EC 6.3.4.2). Catalysed by CTP synthase: pyrG (AB185_12815), AB185_25730. Alternatively: ATP + UTP + L-Glutamine + H2O <=> ADP + Orthophosphate + CTP + L-Glutamate (R00573, EC 6.3.4.2). Catalysed by CTP synthase: pyrG, AB185_25730.
(4) CTP <=> CDP. ATP + CDP <=> ADP + CTP (R00570, EC 2.7.4.6). Catalysed by nucleoside-diphosphate kinase: AB185_14675.

[GABA biosynthesis, prokaryotes, putrescine => GABA (module M00136, complete in this genome)]
(1) Putrescine <=> gamma-L-Glutamylputrescine. ATP + L-Glutamate + Putrescine <=> ADP + Orthophosphate + gamma-L-Glutamylputrescine (R07414, EC 6.3.1.11). Catalysed by gamma-glutamylputrescine synthase: AB185_25200.
(2) gamma-L-Glutamylputrescine <=> gamma-Glutamyl-gamma-aminobutyraldehyde. gamma-L-Glutamylputrescine + H2O + Oxygen <=> gamma-Glutamyl-gamma-aminobutyraldehyde + Ammonia + Hydrogen peroxide (R07415, EC 1.4.3.-). Catalysed by gamma-glutamylputrescine oxidase: AB185_25220.
(3) gamma-Glutamyl-gamma-aminobutyraldehyde <=> 4-(L-gamma-Glutamylamino)butanoate. gamma-Glutamyl-gamma-aminobutyraldehyde + NAD+ + H2O <=> 4-(L-gamma-Glutamylamino)butanoate + NADH + H+ (R07417, EC 1.2.1.99). Catalysed by 4-(gamma-glutamylamino)butanal dehydrogenase: AB185_25215. Alternatively: gamma-Glutamyl-gamma-aminobutyraldehyde + NADP+ + H2O <=> 4-(L-gamma-Glutamylamino)butanoate + NADPH + H+ (R07418, EC 1.2.1.99). Catalysed by 4-(gamma-glutamylamino)butanal dehydrogenase: AB185_25215.
(4) 4-(L-gamma-Glutamylamino)butanoate <=> 4-Aminobutanoate. 4-(L-gamma-Glutamylamino)butanoate + H2O <=> 4-Aminobutanoate + L-Glutamate (R07419, EC 3.5.1.94). Catalysed by gamma-glutamyl-gamma-aminobutyrate hydrolase: AB185_25205.

[Glucuronate degradation, glucuronate => pyruvate + glyceraldehyde-3P (module M00061, complete in this genome)]
(1) D-Glucuronate <=> D-Fructuronate (R01482, EC 5.3.1.12). Catalysed by glucuronate isomerase: AB185_10425.
(2) D-Fructuronate <=> D-Mannonate. D-Mannonate + NAD+ <=> D-Fructuronate + NADH + H+ (R02454, EC 1.1.1.57). Catalysed by fructuronate reductase: AB185_20340, AB185_30550.
(3) D-Mannonate <=> 2-Dehydro-3-deoxy-D-gluconate. D-Mannonate <=> 2-Dehydro-3-deoxy-D-gluconate + H2O (R05606, EC 4.2.1.8). Catalysed by mannonate dehydratase: AB185_30545; mannonate dehydratase: AB185_13105, AB185_20325.
(4) 2-Dehydro-3-deoxy-D-gluconate <=> 2-Dehydro-3-deoxy-6-phospho-D-gluconate. ATP + 2-Dehydro-3-deoxy-D-gluconate <=> ADP + 2-Dehydro-3-deoxy-6-phospho-D-gluconate (R01541, EC 2.7.1.45). Catalysed by 2-dehydro-3-deoxygluconokinase: AB185_08320, AB185_08515.
(5) 2-Dehydro-3-deoxy-6-phospho-D-gluconate <=> Pyruvate + D-Glyceraldehyde 3-phosphate. 2-Dehydro-3-deoxy-6-phospho-D-gluconate <=> D-Glyceraldehyde 3-phosphate + Pyruvate (R05605, EC 4.1.2.14). Catalysed by 2-dehydro-3-deoxyphosphogluconate aldolase / (4S)-4-hydroxy-2-oxoglutarate aldolase: AB185_17995; 2-dehydro-3-deoxy-phosphogluconate aldolase: AB185_11680.

[ADP-LDmanHep biosynthesis, sedoheptulose-7P => ADP-LDmanHep (module M00064, complete in this genome)]
(1) Sedoheptulose 7-phosphate <=> D-glycero-beta-D-manno-Heptose 7-phosphate (R05645, EC 5.3.1.28). Catalysed by D-sedoheptulose 7-phosphate isomerase: gmhA (AB185_30735).
(2) D-glycero-beta-D-manno-Heptose 7-phosphate <=> D-glycero-beta-D-manno-Heptose 1,7-bisphosphate. ATP + D-glycero-beta-D-manno-Heptose 7-phosphate <=> ADP + D-glycero-beta-D-manno-Heptose 1,7-bisphosphate (R05646, EC 2.7.1.167). Catalysed by D-beta-D-heptose 7-phosphate kinase / D-beta-D-heptose 1-phosphate adenosyltransferase: AB185_10745.
(3) D-glycero-beta-D-manno-Heptose 1,7-bisphosphate <=> D-glycero-beta-D-manno-Heptose 1-phosphate. D-glycero-beta-D-manno-Heptose 1,7-bisphosphate + H2O <=> D-glycero-beta-D-manno-Heptose 1-phosphate + Orthophosphate (R05647, EC 3.1.3.82). Catalysed by D-glycero-D-manno-heptose 1,7-bisphosphate phosphatase: AB185_30835.
(4) D-glycero-beta-D-manno-Heptose 1-phosphate <=> ADP-D-glycero-beta-D-manno-heptose. ATP + D-glycero-beta-D-manno-Heptose 1-phosphate <=> Diphosphate + ADP-D-glycero-beta-D-manno-heptose (R05644, EC 2.7.7.70). Catalysed by D-beta-D-heptose 7-phosphate kinase / D-beta-D-heptose 1-phosphate adenosyltransferase: AB185_10745.
(5) ADP-D-glycero-beta-D-manno-heptose <=> ADP-L-glycero-beta-D-manno-heptose (R05176, EC 5.1.3.20). Catalysed by ADP-L-glycero-D-manno-heptose 6-epimerase: rfaD (AB185_08015).

[Histidine degradation, histidine => N-formiminoglutamate => glutamate (module M00045, complete in this genome)]
(1) L-Histidine <=> Urocanate. L-Histidine <=> Urocanate + Ammonia (R01168, EC 4.3.1.3). Catalysed by histidine ammonia-lyase: AB185_27245, AB185_30480.
(2) Urocanate <=> 4-Imidazolone-5-propanoate. 4-Imidazolone-5-propanoate <=> Urocanate + H2O (R02914, EC 4.2.1.49). Catalysed by urocanate hydratase: AB185_27250, AB185_30455.
(3) 4-Imidazolone-5-propanoate <=> N-Formimino-L-glutamate. 4-Imidazolone-5-propanoate + H2O <=> N-Formimino-L-glutamate (R02288, EC 3.5.2.7). Catalysed by imidazolonepropionase: AB185_27260, AB185_30445.
(4) N-Formimino-L-glutamate <=> N-Formyl-L-glutamate. N-Formimino-L-glutamate + H2O <=> N-Formyl-L-glutamate + Ammonia (R02286, EC 3.5.3.13). Catalysed by formimidoylglutamate deiminase: AB185_30495.
(5) N-Formyl-L-glutamate <=> L-Glutamate. N-Formyl-L-glutamate + H2O <=> Formate + L-Glutamate (R00525, EC 3.5.1.68). Catalysed by N-formylglutamate deformylase: AB185_30440.

[Pantothenate biosynthesis, valine/L-aspartate => pantothenate (module M00119, complete in this genome)]
(1) L-Valine <=> 3-Methyl-2-oxobutanoic acid. Reaction R01214 (AB185_06320), as in step 5 of module M00019.
(2) 3-Methyl-2-oxobutanoic acid <=> 2-Dehydropantoate. 5,10-Methylenetetrahydrofolate + 3-Methyl-2-oxobutanoic acid + H2O <=> Tetrahydrofolate + 2-Dehydropantoate (R01226, EC 2.1.2.11). Catalysed by 3-methyl-2-oxobutanoate hydroxymethyltransferase: panB (AB185_31225).
(3) 2-Dehydropantoate <=> (R)-Pantoate. (R)-Pantoate + NADP+ <=> 2-Dehydropantoate + NADPH + H+ (R02472, EC 1.1.1.169). Catalysed by 2-dehydropantoate 2-reductase: AB185_21030, AB185_29645.
(4) New starting compound: L-Aspartate <=> beta-Alanine. L-Aspartate <=> beta-Alanine + CO2 (R00489, EC 4.1.1.11). Catalysed by aspartate 1-decarboxylase: AB185_31235.
(5) (R)-Pantoate + beta-Alanine <=> Pantothenate. ATP + (R)-Pantoate + beta-Alanine <=> AMP + Diphosphate + Pantothenate (R02473, EC 6.3.2.1). Catalysed by pantoate--beta-alanine ligase: panC (AB185_31230).

[Coenzyme A biosynthesis, pantothenate => CoA (module M00120, complete in this genome)]
(1) Pantothenate <=> D-4'-Phosphopantothenate. ATP + Pantothenate <=> ADP + D-4'-Phosphopantothenate (R03018, EC 2.7.1.33). Catalysed by type I pantothenate kinase: AB185_05850.
(2) D-4'-Phosphopantothenate <=> (R)-4'-Phosphopantothenoyl-L-cysteine. CTP + D-4'-Phosphopantothenate + L-Cysteine <=> CMP + Diphosphate + (R)-4'-Phosphopantothenoyl-L-cysteine (R04231, EC 6.3.2.5). Catalysed by phosphopantothenoylcysteine decarboxylase / phosphopantothenate---cysteine ligase: AB185_07920.
(3) (R)-4'-Phosphopantothenoyl-L-cysteine <=> Pantetheine 4'-phosphate. (R)-4'-Phosphopantothenoyl-L-cysteine <=> Pantetheine 4'-phosphate + CO2 (R03269, EC 4.1.1.36). Catalysed by phosphopantothenoylcysteine decarboxylase / phosphopantothenate---cysteine ligase: AB185_07920.
(4) Pantetheine 4'-phosphate <=> Dephospho-CoA. ATP + Pantetheine 4'-phosphate <=> Diphosphate + Dephospho-CoA (R03035, EC 2.7.7.3). Catalysed by pantetheine-phosphate adenylyltransferase: coaD (AB185_07945).
(5) Dephospho-CoA <=> CoA. ATP + Dephospho-CoA <=> ADP + CoA (R00130, EC 2.7.1.24). Catalysed by dephospho-CoA kinase: coaE (AB185_31455).

[Biotin biosynthesis, pimeloyl-ACP/CoA => biotin (module M00123, complete in this genome)]
(1) Pimeloyl-[acyl-carrier protein] <=> 8-Amino-7-oxononanoate. Pimeloyl-[acyl-carrier protein] + L-Alanine <=> 8-Amino-7-oxononanoate + Acyl-carrier protein + CO2 (R10124, EC 2.3.1.47). Catalysed by 8-amino-7-oxononanoate synthase: AB185_27220.
(2) New starting compound: Pimeloyl-CoA <=> 8-Amino-7-oxononanoate. Pimeloyl-CoA + L-Alanine <=> 8-Amino-7-oxononanoate + CoA + CO2 (R03210, EC 2.3.1.47). Catalysed by 8-amino-7-oxononanoate synthase: AB185_27220.
(3) 8-Amino-7-oxononanoate <=> 7,8-Diaminononanoate. S-Adenosyl-L-methionine + 8-Amino-7-oxononanoate <=> S-Adenosyl-4-methylthio-2-oxobutanoate + 7,8-Diaminononanoate (R03231, EC 2.6.1.62). Catalysed by adenosylmethionine---8-amino-7-oxononanoate aminotransferase: AB185_27230.
(4) 7,8-Diaminononanoate <=> Dethiobiotin. ATP + 7,8-Diaminononanoate + CO2 <=> ADP + Orthophosphate + Dethiobiotin (R03182, EC 6.3.3.3). Catalysed by dethiobiotin synthetase: AB185_20270, bioD (AB185_27210).
(5) Dethiobiotin <=> Biotin. Dethiobiotin + Sulfur donor + 2 S-Adenosyl-L-methionine + 2 e- + 2 H+ <=> Biotin + 2 L-Methionine + 2 5'-Deoxyadenosine (R01078, EC 2.8.1.6). Catalysed by biotin synthase: AB185_27225.

[Homoprotocatechuate degradation, homoprotocatechuate => 2-oxohept-3-enedioate (module M00533, complete in this genome)]
(1) 3,4-Dihydroxyphenylacetate <=> 2-Hydroxy-5-carboxymethylmuconate semialdehyde. 3,4-Dihydroxyphenylacetate + Oxygen <=> 2-Hydroxy-5-carboxymethylmuconate semialdehyde (R03303, EC 1.13.11.15). Catalysed by 3,4-dihydroxyphenylacetate 2,3-dioxygenase: AB185_32420.
(2) 2-Hydroxy-5-carboxymethylmuconate semialdehyde <=> 5-Carboxymethyl-2-hydroxymuconate. 2-Hydroxy-5-carboxymethylmuconate semialdehyde + NAD+ + H2O <=> 5-Carboxymethyl-2-hydroxymuconate + NADH + H+ (R04418, EC 1.2.1.60). Catalysed by 5-carboxymethyl-2-hydroxymuconic-semialdehyde dehydrogenase: AB185_32415.
(3) 5-Carboxymethyl-2-hydroxymuconate <=> 5-Carboxy-2-oxohept-3-enedioate (R04379, EC 5.3.3.10). Catalysed by 5-carboxymethyl-2-hydroxymuconate isomerase: AB185_32425.
(4) 5-Carboxy-2-oxohept-3-enedioate <=> 2-Hydroxyhepta-2,4-dienedioate. 5-Carboxy-2-oxohept-3-enedioate <=> 2-Hydroxyhepta-2,4-dienedioate + CO2 (R04380, EC 4.1.1.68). Catalysed by 5-oxopent-3-ene-1,2,5-tricarboxylate decarboxylase / 2-hydroxyhepta-2,4-diene-1,7-dioate isomerase: AB185_32405, AB185_32410.
(5) 2-Hydroxyhepta-2,4-dienedioate <=> 2-Oxohept-3-enedioate. 2-Oxohept-3-enedioate <=> 2-Hydroxyhepta-2,4-dienedioate (R04134, EC 5.3.3.-). Catalysed by 5-oxopent-3-ene-1,2,5-tricarboxylate decarboxylase / 2-hydroxyhepta-2,4-diene-1,7-dioate isomerase: AB185_32405, AB185_32410.
